Lactobacillus plantarum strain A6 (Tjmoutinho/Lactobacillus): Ubiquinone and other terpenoid-quinone biosynthesis
Organism: Lactiplantibacillus plantarum
7 reactions and 8 genes.
The model file names no subsystems; reactions are grouped by the subsystem or pathway that their identifiers have in BiGG, VMH, KEGG or MetaCyc, so a group may be only a fragment of its pathway.

1. L-Tyrosine:2-oxoglutarate aminotransferase (rxn00527_c), EC 2.6.1.1, 2.6.1.5, 2.6.1.57
   2-Oxoglutarate + L-Tyrosine ⇌ L-Glutamate + p-hydroxyphenylpyruvate  (cytosol)
   Genes: (1590_._547_._peg_._131 or 1590_._547_._peg_._133 or 1590_._547_._peg_._1447 or 1590_._547_._peg_._2238 or 1590_._547_._peg_._2239 or 1590_._547_._peg_._414 or 1590_._547_._peg_._816) or 1590_._547_._peg_._2334

2. all-trans-octaprenyl-diphosphate:4-hydroxybenzoate 3-octaprenyltransferase (rxn03893_c), EC 2.5.1.-, 2.5.1.39
   4-Hydroxybenzoate + Farnesylfarnesylgeraniol → PPi + H+ + 3-Octaprenyl-4-hydroxybenzoate  (cytosol)

3. 3-octaprenyl-4-hydroxybenzoate carboxy-lyase (rxn03393_c), EC 4.1.1.-
   H+ + 3-Octaprenyl-4-hydroxybenzoate → CO2 + 2-Octaprenylphenol  (cytosol)

4. rxn03397_c, EC 2.1.1.201
   S-Adenosyl-L-methionine + 2-Octaprenyl-6-methoxy-1,4-benzoquinone → S-Adenosyl-homocysteine + H+ + 2-Octaprenyl-3-methyl-6-methoxy-1,4-benzoquinone  (cytosol)

5. 2-Octaprenyl-3-methyl-6-methoxy-1,4-benzoquinone ,NADPH2:oxygen oxidoreductase (rxn04139_c), EC 1.14.13.-
   NADPH + O2 + H+ + 2-Octaprenyl-3-methyl-6-methoxy-1,4-benzoquinone → H2O + NADP + 2-Octaprenyl-3-methyl-5-hydroxy-6-methoxy-1,4-benzoquinone  (cytosol)

6. 3-demethylubiquinone-9 3-o-methyltransferase (rxn11946_c), EC 2.1.1.64
   S-Adenosyl-L-methionine + 2-Octaprenyl-3-methyl-5-hydroxy-6-methoxy-1,4-benzoquinone → S-Adenosyl-homocysteine + H+ + Ubiquinone-8  (cytosol)

7. S-adenosyl-L-methionine:3-(all-trans-octaprenyl)benzene-1,2-diol 2-O-methyltransferase (rxn03395_c), EC 2.1.1.222
   S-Adenosyl-L-methionine + 2-Octaprenyl-6-hydroxyphenol → S-Adenosyl-homocysteine + H+ + 2-Octaprenyl-6-methoxyphenol  (cytosol)